Carbon metabolism - Methanosarcina hadiensis
KEGG pathway mhab01200
Organism: Methanosarcina hadiensis (Prokaryotes > Archaea > Methanobacteriota > Methanosarcina)
Projected from a reference pathway through KEGG orthologs, so not all of it need apply to this organism.
Only part of this genome's gene assignments is listed here.
Class: Pathway map

Carbon metabolism is the most basic aspect of life. This map presents an overall view of central carbon metabolism, where the number of carbons is shown for each compound denoted by a circle, excluding a cofactor (CoA, CoM, THF, or THMPT) that is replaced by an asterisk. The map contains carbon utilization pathways of glycolysis (map00010), pentose phosphate pathway (map00030), and citrate cycle (map00020), and six known carbon fixation pathways (map00710 and map00720) as well as some pathways of methane metabolism (map00680). The six carbon fixation pathways are: (1) reductive pentose phosphate cycle (Calvin cycle) in plants and cyanobacteria that perform oxygenic photosynthesis, (2) reductive citrate cycle in photosynthetic green sulfur bacteria and some chemolithoautotrophs, (3) 3-hydroxypropionate bi-cycle in photosynthetic green nonsulfur bacteria, two variants of 4-hydroxybutyrate pathways in Crenarchaeota called (4) hydroxypropionate-hydroxybutyrate cycle and (5) dicarboxylate-hydroxybutyrate cycle, and (6) reductive acetyl-CoA pathway in methanogenic bacteria.

## Methanogenesis, CO2 => methane (module M00567, complete in this genome)
(1) CO2 <=> Formylmethanofuran. Formylmethanofuran + 2 Oxidized ferredoxin + H2O <=> Methanofuran + 2 Reduced ferredoxin + CO2 + 2 H+ (R03015, EC 1.2.7.12). Catalysed by 4Fe-4S ferredoxin: RSJ42_04325.
(2) Formylmethanofuran => 5-Formyl-5,6,7,8-tetrahydromethanopterin. Formylmethanofuran + 5,6,7,8-Tetrahydromethanopterin <=> Methanofuran + 5-Formyl-5,6,7,8-tetrahydromethanopterin (R03390, EC 2.3.1.101). Catalysed by formylmethanofuran--tetrahydromethanopterin N-formyltransferase: fhcD (RSJ42_16020).
(3) 5-Formyl-5,6,7,8-tetrahydromethanopterin <=> 5,10-Methenyltetrahydromethanopterin. 5,10-Methenyltetrahydromethanopterin + H2O <=> 5-Formyl-5,6,7,8-tetrahydromethanopterin + H+ (R03464, EC 3.5.4.27). Catalysed by methenyltetrahydromethanopterin cyclohydrolase: mch (RSJ42_09240).
(4) 5,10-Methenyltetrahydromethanopterin => 5,10-Methylenetetrahydromethanopterin. Reaction R04456 or R04455.
(5) 5,10-Methylenetetrahydromethanopterin => 5-Methyl-5,6,7,8-tetrahydromethanopterin. 5,10-Methylenetetrahydromethanopterin + Reduced coenzyme F420 <=> 5-Methyl-5,6,7,8-tetrahydromethanopterin + Coenzyme F420 (R04464, EC 1.5.98.2). Catalysed by 5,10-methylenetetrahydromethanopterin reductase: mer (RSJ42_12180).
(6) 5-Methyl-5,6,7,8-tetrahydromethanopterin + Coenzyme M => 2-(Methylthio)ethanesulfonate. 5-Methyl-5,6,7,8-tetrahydromethanopterin + Coenzyme M + 2 Sodium cation(side 1) <=> 5,6,7,8-Tetrahydromethanopterin + 2-(Methylthio)ethanesulfonate + 2 Sodium cation(side 2) (R04347, EC 7.2.1.4). Catalysed by tetrahydromethanopterin S-methyltransferase subunit C: mtrC (RSJ42_17240); tetrahydromethanopterin S-methyltransferase subunit D: mtrD (RSJ42_17245); tetrahydromethanopterin S-methyltransferase subunit E: mtrE (RSJ42_17250); tetrahydromethanopterin S-methyltransferase subunit G: mtrG (RSJ42_17220); tetrahydromethanopterin S-methyltransferase subunit H: mtrH (RSJ42_03095), mtrH (RSJ42_17215).
(7) 2-(Methylthio)ethanesulfonate + Coenzyme B => Methane + Coenzyme M 7-mercaptoheptanoylthreonine-phosphate heterodisulfide. Coenzyme B + 2-(Methylthio)ethanesulfonate <=> Coenzyme M 7-mercaptoheptanoylthreonine-phosphate heterodisulfide + Methane (R04541, EC 2.8.4.1). Catalysed by methyl-coenzyme M reductase alpha subunit: mcrA (RSJ42_15590); methyl-coenzyme M reductase beta subunit: mcrB (RSJ42_15610); methyl-coenzyme M reductase gamma subunit: mcrG (RSJ42_15595).
(8) Coenzyme M 7-mercaptoheptanoylthreonine-phosphate heterodisulfide => Coenzyme B + Coenzyme M. Coenzyme B + Coenzyme M + 2 Oxidized ferredoxin <=> Coenzyme M 7-mercaptoheptanoylthreonine-phosphate heterodisulfide + 2 Reduced ferredoxin + 2 H+ (R11931, EC 1.8.7.3). Catalysed by heterodisulfide reductase subunit A2: RSJ42_03740, hdrA2 (RSJ42_04335); heterodisulfide reductase subunit B2: hdrB (RSJ42_03745), hdrB (RSJ42_14280); heterodisulfide reductase subunit C2: hdrC (RSJ42_03750), hdrC (RSJ42_14275); heterodisulfide reductase subunit A1: hdrA (RSJ42_10830); heterodisulfide reductase subunit B1: hdrB (RSJ42_10820); heterodisulfide reductase subunit C1: hdrC (RSJ42_10825). Alternatively: Coenzyme M 7-mercaptoheptanoylthreonine-phosphate heterodisulfide + Dihydromethanophenazine <=> Coenzyme B + Coenzyme M + Methanophenazine (R04540, EC 1.8.98.1). Catalysed by heterodisulfide reductase subunit D: hdrD (RSJ42_00145); heterodisulfide reductase subunit E: hdrE (RSJ42_00140). Alternatively: Coenzyme B + Coenzyme M + 2 Coenzyme F420 + 2 Reduced ferredoxin + 2 H+ <=> Coenzyme M 7-mercaptoheptanoylthreonine-phosphate heterodisulfide + 2 Reduced coenzyme F420 + 2 Oxidized ferredoxin (R11928, EC 1.8.98.4). Catalysed by heterodisulfide reductase subunit A2: RSJ42_03740, hdrA2; heterodisulfide reductase subunit B2: hdrB; heterodisulfide reductase subunit C2: hdrC. Alternatively: Coenzyme B + Coenzyme M + 2 Reduced ferredoxin + 2 H+ <=> Coenzyme M 7-mercaptoheptanoylthreonine-phosphate heterodisulfide + 2 Oxidized ferredoxin + 2 Hydrogen (R11943, EC 1.8.98.5). Catalysed by heterodisulfide reductase subunit A2: RSJ42_03740, hdrA2; heterodisulfide reductase subunit B2: hdrB; heterodisulfide reductase subunit C2: hdrC; F420-non-reducing hydrogenase iron-sulfur subunit: RSJ42_03735. Alternatively: Coenzyme B + Coenzyme M + 2 Reduced ferredoxin + 2 CO2 + 2 H+ <=> Coenzyme M 7-mercaptoheptanoylthreonine-phosphate heterodisulfide + 2 Oxidized ferredoxin + 2 Formate (R11944, EC 1.8.98.6). Catalysed by heterodisulfide reductase subunit A2: RSJ42_03740, hdrA2; heterodisulfide reductase subunit B2: hdrB; heterodisulfide reductase subunit C2: hdrC; F420-non-reducing hydrogenase iron-sulfur subunit: RSJ42_03735.

## Glycolysis (Embden-Meyerhof pathway), glucose => pyruvate (module M00001, complete in this genome)
(1) alpha-D-Glucose => alpha-D-Glucose 6-phosphate. alpha-D-Glucose + ADP <=> alpha-D-Glucose 6-phosphate + AMP (R09085, EC 2.7.1.147). Catalysed by ADP-dependent phosphofructokinase/glucokinase: RSJ42_11355, pfkC (RSJ42_11360).
(2) alpha-D-Glucose 6-phosphate <=> D-Fructose 6-phosphate. Reaction R13199.
(3) D-Fructose 6-phosphate => D-Fructose 1,6-bisphosphate. ADP + D-Fructose 6-phosphate <=> AMP + D-Fructose 1,6-bisphosphate (R05805, EC 2.7.1.146). Catalysed by ADP-dependent phosphofructokinase/glucokinase: RSJ42_11355, pfkC.
(4) D-Fructose 1,6-bisphosphate <=> Glycerone phosphate + D-Glyceraldehyde 3-phosphate (R01068, EC 4.1.2.13). Catalysed by fructose-bisphosphate aldolase / 6-deoxy-5-ketofructose 1-phosphate synthase: RSJ42_12620.
(5) Glycerone phosphate <=> D-Glyceraldehyde 3-phosphate. D-Glyceraldehyde 3-phosphate <=> Glycerone phosphate (R01015, EC 5.3.1.1). Catalysed by triosephosphate isomerase (TIM): tpiA (RSJ42_15760).
(6) D-Glyceraldehyde 3-phosphate <=> 3-Phospho-D-glyceroyl phosphate. D-Glyceraldehyde 3-phosphate + Orthophosphate + NAD+ <=> 3-Phospho-D-glyceroyl phosphate + NADH + H+ (R01061, EC 1.2.1.59). Catalysed by glyceraldehyde-3-phosphate dehydrogenase (NAD(P)+) (phosphorylating): RSJ42_08100. Alternatively: D-Glyceraldehyde 3-phosphate + Orthophosphate + NADP+ <=> 3-Phospho-D-glyceroyl phosphate + NADPH + H+ (R01063, EC 1.2.1.59). Catalysed by glyceraldehyde-3-phosphate dehydrogenase (NAD(P)+) (phosphorylating): RSJ42_08100.
(7) 3-Phospho-D-glyceroyl phosphate <=> 3-Phospho-D-glycerate. ATP + 3-Phospho-D-glycerate <=> ADP + 3-Phospho-D-glyceroyl phosphate (R01512, EC 2.7.2.3). Catalysed by phosphoglycerate kinase: pgk (RSJ42_11480).
(8) 3-Phospho-D-glycerate <=> 2-Phospho-D-glycerate. 2-Phospho-D-glycerate <=> 3-Phospho-D-glycerate (R01518, EC 5.4.2.12). Catalysed by 2,3-bisphosphoglycerate-independent phosphoglycerate mutase: gpmI (RSJ42_13875).
(9) 2-Phospho-D-glycerate <=> Phosphoenolpyruvate. 2-Phospho-D-glycerate <=> Phosphoenolpyruvate + H2O (R00658, EC 4.2.1.11). Catalysed by enolase 1/2/3: eno (RSJ42_08915), eno (RSJ42_13855).
(10) Phosphoenolpyruvate => Pyruvate. ATP + Pyruvate <=> ADP + Phosphoenolpyruvate (R00200, EC 2.7.1.40). Catalysed by pyruvate kinase: pyk (RSJ42_12625).

## Methanogenesis, acetate => methane (module M00357, complete in this genome)
(1) Acetate <=> Acetyl phosphate. Reaction R00315.
(2) Acetyl phosphate <=> Acetyl-CoA. Acetyl-CoA + Orthophosphate <=> CoA + Acetyl phosphate (R00230, EC 2.3.1.8). Catalysed by phosphate acetyltransferase: pta (RSJ42_11530).
(3) Acetyl-CoA => 5-Methyl-5,6,7,8-tetrahydromethanopterin. Acetyl-CoA + 5,6,7,8-Tetrahydromethanopterin <=> CoA + 5-Methyl-5,6,7,8-tetrahydromethanopterin + CO (R09096). Catalysed by acetyl-CoA decarbonylase/synthase, CODH/ACS complex subunit beta: cdhC (RSJ42_01800), cdhC (RSJ42_12470); acetyl-CoA decarbonylase/synthase, CODH/ACS complex subunit delta: cdhD (RSJ42_01810), cdhD (RSJ42_12480); acetyl-CoA decarbonylase/synthase, CODH/ACS complex subunit gamma: acsC (RSJ42_01815), acsC (RSJ42_12485).
(4) 5-Methyl-5,6,7,8-tetrahydromethanopterin + Coenzyme M => 2-(Methylthio)ethanesulfonate. Reaction R04347 (mtrC, mtrD, mtrE, mtrG, mtrH), as in step 6 of module M00567.
(5) 2-(Methylthio)ethanesulfonate + Coenzyme B => Methane + Coenzyme M 7-mercaptoheptanoylthreonine-phosphate heterodisulfide. Reaction R04541 (mcrA, mcrB, mcrG), as in step 7 of module M00567.
(6) Coenzyme M 7-mercaptoheptanoylthreonine-phosphate heterodisulfide => Coenzyme B + Coenzyme M. Reaction R11931 (RSJ42_03740, hdrA2, hdrB, hdrC, hdrA), as in step 8 of module M00567. Alternatively: Reaction R04540 (hdrD, hdrE), as in step 8 of module M00567. Alternatively: Reaction R11928 (RSJ42_03740, hdrA2, hdrB, hdrC), as in step 8 of module M00567. Alternatively: Reaction R11943 (RSJ42_03740, hdrA2, hdrB, hdrC, RSJ42_03735), as in step 8 of module M00567. Alternatively: Reaction R11944 (RSJ42_03740, hdrA2, hdrB, hdrC, RSJ42_03735), as in step 8 of module M00567.

## Methanogenesis, methylamine/dimethylamine/trimethylamine => methane (module M00563, complete in this genome)
(1) Methylamine => 2-(Methylthio)ethanesulfonate. Methylamine + Coenzyme M <=> Ammonia + 2-(Methylthio)ethanesulfonate (R09998, EC 2.1.1.247). Catalysed by [methyl-Co(III) methylamine-specific corrinoid protein]:coenzyme M methyltransferase: mtbA (RSJ42_16620).
(2) New starting compound: Dimethylamine => 2-(Methylthio)ethanesulfonate. Dimethylamine + Coenzyme M <=> 2-(Methylthio)ethanesulfonate + Methylamine (R09999, EC 2.1.1.247). Catalysed by [methyl-Co(III) methylamine-specific corrinoid protein]:coenzyme M methyltransferase: mtbA; dimethylamine corrinoid protein: mtbC (RSJ42_01330), mtbC (RSJ42_07320), mtbC (RSJ42_18030).
(3) New starting compound: Trimethylamine => 2-(Methylthio)ethanesulfonate. Trimethylamine + Coenzyme M <=> 2-(Methylthio)ethanesulfonate + Dimethylamine (R09124, EC 2.1.1.247). Catalysed by [methyl-Co(III) methylamine-specific corrinoid protein]:coenzyme M methyltransferase: mtbA.
(4) 2-(Methylthio)ethanesulfonate + Coenzyme B => Methane + Coenzyme M 7-mercaptoheptanoylthreonine-phosphate heterodisulfide. Reaction R04541 (mcrA, mcrB, mcrG), as in step 7 of module M00567.
(5) Coenzyme M 7-mercaptoheptanoylthreonine-phosphate heterodisulfide => Coenzyme B. Reaction R11931 (RSJ42_03740, hdrA2, hdrB, hdrC, hdrA), as in step 8 of module M00567. Alternatively: Reaction R04540 (hdrD, hdrE), as in step 8 of module M00567. Alternatively: Reaction R11928 (RSJ42_03740, hdrA2, hdrB, hdrC), as in step 8 of module M00567. Alternatively: Reaction R11943 (RSJ42_03740, hdrA2, hdrB, hdrC, RSJ42_03735), as in step 8 of module M00567. Alternatively: Reaction R11944 (RSJ42_03740, hdrA2, hdrB, hdrC, RSJ42_03735), as in step 8 of module M00567.

## Pentose phosphate pathway, archaea, fructose-6P => ribose-5P (module M00580, complete in this genome)
(1) D-Fructose 6-phosphate <=> D-arabino-Hex-3-ulose 6-phosphate. D-arabino-Hex-3-ulose 6-phosphate <=> D-Fructose 6-phosphate (R05339, EC 5.3.1.27). Catalysed by 6-phospho-3-hexuloisomerase: hxlB (RSJ42_02835); 3-hexulose-6-phosphate synthase / 6-phospho-3-hexuloisomerase: hxlA (RSJ42_15440).
(2) D-arabino-Hex-3-ulose 6-phosphate <=> D-Ribulose 5-phosphate. D-Ribulose 5-phosphate + Formaldehyde <=> D-arabino-Hex-3-ulose 6-phosphate (R05338, EC 4.1.2.43). Catalysed by 3-hexulose-6-phosphate synthase / 6-phospho-3-hexuloisomerase: hxlA.
(3) D-Ribulose 5-phosphate <=> D-Ribose 5-phosphate. D-Ribose 5-phosphate <=> D-Ribulose 5-phosphate (R01056, EC 5.3.1.6). Catalysed by ribose 5-phosphate isomerase A: rpiA (RSJ42_04235).

## Cysteine biosynthesis, serine => cysteine (module M00021, complete in this genome)
(1) L-Serine => O-Acetyl-L-serine. L-Serine + Acetyl-CoA <=> O-Acetyl-L-serine + CoA (R00586, EC 2.3.1.30). Catalysed by serine O-acetyltransferase: RSJ42_05535.
(2) O-Acetyl-L-serine + Hydrogen sulfide => L-Cysteine. O-Acetyl-L-serine + Hydrogen sulfide <=> L-Cysteine + Acetate (R00897, EC 2.5.1.47). Catalysed by cysteine synthase: cysK (RSJ42_05275), cysK (RSJ42_06350).

## Citrate cycle, first carbon oxidation, oxaloacetate => 2-oxoglutarate (module M00010, complete in this genome)
(1) Oxaloacetate + Acetyl-CoA <=> Citrate. Citrate + CoA <=> Acetyl-CoA + H2O + Oxaloacetate (R00351, EC 2.3.3.3). Catalysed by citrate (Re)-synthase: RSJ42_14380.
(2) Citrate => Isocitrate. Citrate <=> cis-Aconitate + H2O (R01325, EC 4.2.1.3). Catalysed by aconitate hydratase A / 2-methylisocitrate dehydratase: acnA (RSJ42_17130). Then: Isocitrate <=> cis-Aconitate + H2O (R01900, EC 4.2.1.3). Catalysed by aconitate hydratase A / 2-methylisocitrate dehydratase: acnA. Alternatively: Citrate <=> Isocitrate (R01324, EC 4.2.1.3). Catalysed by aconitate hydratase A / 2-methylisocitrate dehydratase: acnA.
(3) Isocitrate => 2-Oxoglutarate. Reaction R01899 then R00268 or R00267 or R00709.

## CAM (Crassulacean acid metabolism), dark (module M00168, complete in this genome)
(1) Phosphoenolpyruvate + CO2 => Oxaloacetate. Orthophosphate + Oxaloacetate <=> H2O + Phosphoenolpyruvate + CO2 (R00345, EC 4.1.1.31). Catalysed by phosphoenolpyruvate carboxylase: ppcA (RSJ42_05200).
(2) Oxaloacetate <=> (S)-Malate. (S)-Malate + NAD+ <=> Oxaloacetate + NADH + H+ (R00342, EC 1.1.1.37). Catalysed by malate dehydrogenase: mdh (RSJ42_00865).

## Reductive pentose phosphate cycle (Calvin cycle) (module M00165, partly present)
(1) CO2 + D-Ribulose 1,5-bisphosphate => 3-Phospho-D-glycerate. D-Ribulose 1,5-bisphosphate + CO2 + H2O <=> 2 3-Phospho-D-glycerate (R00024, EC 4.1.1.39). Catalysed by ribulose-bisphosphate carboxylase large chain: rbcL (RSJ42_15635).
(2) 3-Phospho-D-glycerate <=> 3-Phospho-D-glyceroyl phosphate. Reaction R01512 (pgk), as in step 7 of module M00001.
(3) 3-Phospho-D-glyceroyl phosphate <=> D-Glyceraldehyde 3-phosphate. Reaction R01061 (RSJ42_08100), as in step 6 of module M00001. Alternatively: Reaction R01063 (RSJ42_08100), as in step 6 of module M00001.
(4) D-Glyceraldehyde 3-phosphate <=> Glycerone phosphate. Reaction R01015 (tpiA), as in step 5 of module M00001.
(5) D-Glyceraldehyde 3-phosphate + Glycerone phosphate <=> D-Fructose 1,6-bisphosphate. Reaction R01068 (RSJ42_12620), as in step 4 of module M00001.
(6) D-Fructose 1,6-bisphosphate => D-Fructose 6-phosphate. D-Fructose 1,6-bisphosphate + H2O <=> D-Fructose 6-phosphate + Orthophosphate (R00762, EC 3.1.3.11). Catalysed by fructose-1,6-bisphosphatase II: glpX (RSJ42_02025).
(7) D-Fructose 6-phosphate + D-Glyceraldehyde 3-phosphate <=> D-Erythrose 4-phosphate + D-Xylulose 5-phosphate. Reaction R01067.
(8) D-Erythrose 4-phosphate + Glycerone phosphate => Sedoheptulose 1,7-bisphosphate. Reaction R01829.
(9) From the product of step 7: D-Erythrose 4-phosphate + D-Fructose 6-phosphate <=> Sedoheptulose 7-phosphate + D-Glyceraldehyde 3-phosphate. Reaction R08575.
(10) From the product of step 8: Sedoheptulose 1,7-bisphosphate => Sedoheptulose 7-phosphate. Reaction R01845.
(11) Sedoheptulose 7-phosphate + D-Glyceraldehyde 3-phosphate <=> D-Ribose 5-phosphate + D-Xylulose 5-phosphate. Reaction R01641.
(12) D-Ribose 5-phosphate <=> D-Ribulose 5-phosphate. Reaction R01056 (rpiA), as in step 3 of module M00580.
(13) From the product of step 11: D-Xylulose 5-phosphate <=> D-Ribulose 5-phosphate. Reaction R01529.
(14) D-Ribulose 5-phosphate => D-Ribulose 1,5-bisphosphate. Reaction R01523.

## Acetyl-CoA pathway, CO2 => acetyl-CoA (module M00422, partly present)
(1) CO2 <=> CO. CO + H2O + 2 Oxidized ferredoxin <=> CO2 + 2 Reduced ferredoxin + 2 H+ (R07157, EC 1.2.7.4). Catalysed by anaerobic carbon-monoxide dehydrogenase, CODH/ACS complex subunit alpha: cdhA (RSJ42_01790), cdhA (RSJ42_12460); anaerobic carbon-monoxide dehydrogenase catalytic subunit: cooS (RSJ42_03880).
(2) CO => Acetyl-CoA. Reaction R09096 (cdhC, cdhD, acsC), as in step 3 of module M00357. Alternatively: Acetyl-CoA + Tetrahydrosarcinapterin <=> CoA + 5-Methyl-H4SPT + CO (R10219). Catalysed by acetyl-CoA decarbonylase/synthase, CODH/ACS complex subunit beta: cdhC; acetyl-CoA decarbonylase/synthase, CODH/ACS complex subunit delta: cdhD; acetyl-CoA decarbonylase/synthase, CODH/ACS complex subunit gamma: acsC.

## Serine biosynthesis, glycerate-3P => serine (module M00020, partly present)
(1) 3-Phospho-D-glycerate => 3-Phosphonooxypyruvate. 3-Phospho-D-glycerate + NAD+ <=> 3-Phosphonooxypyruvate + NADH + H+ (R01513, EC 1.1.1.95). Catalysed by D-3-phosphoglycerate dehydrogenase / 2-oxoglutarate reductase: serA (RSJ42_18260).
(2) 3-Phosphonooxypyruvate => O-Phospho-L-serine. Reaction R04173.
(3) O-Phospho-L-serine => L-Serine. O-Phospho-L-serine + H2O <=> L-Serine + Orthophosphate (R00582, EC 3.1.3.3). Catalysed by phosphoserine phosphatase: serB (RSJ42_14925).

## Pentose phosphate pathway, oxidative phase, glucose-6P => ribulose-5P (module M00006, partly present)
(1) beta-D-Glucose 6-phosphate => D-Glucono-1,5-lactone 6-phosphate. Reaction R02736 or R10907.
(2) D-Glucono-1,5-lactone 6-phosphate => 6-Phospho-D-gluconate. Reaction R02035.
(3) 6-Phospho-D-gluconate => D-Ribulose 5-phosphate. 6-Phospho-D-gluconate + NADP+ <=> D-Ribulose 5-phosphate + CO2 + NADPH + H+ (R01528, EC 1.1.1.44). Catalysed by 6-phosphogluconate dehydrogenase: gnd (RSJ42_01830). Alternatively: 6-Phospho-D-gluconate + NAD+ <=> D-Ribulose 5-phosphate + CO2 + NADH + H+ (R10221, EC 1.1.1.343). Catalysed by 6-phosphogluconate dehydrogenase: gnd.

## Further reactions
Fumarate <=> (S)-Malate. (S)-Malate <=> Fumarate + H2O (R01082, EC 4.2.1.2). Catalysed by fumarate hydratase subunit alpha: RSJ42_06160.
Acetyl-CoA <=> Pyruvate. 2 Reduced ferredoxin + Acetyl-CoA + CO2 + 2 H+ <=> 2 Oxidized ferredoxin + Pyruvate + CoA (R01196, EC 1.2.7.1). Catalysed by pyruvate ferredoxin oxidoreductase alpha subunit: porA (RSJ42_16110); pyruvate ferredoxin oxidoreductase beta subunit: porB (RSJ42_16105); pyruvate ferredoxin oxidoreductase delta subunit: porD (RSJ42_16115).
Pyruvate => Phosphoenolpyruvate. ATP + Pyruvate + Orthophosphate <=> AMP + Phosphoenolpyruvate + Diphosphate (R00206, EC 2.7.9.1). Catalysed by pyruvate, orthophosphate dikinase: ppdK (RSJ42_18340).
Pyruvate => Oxaloacetate. ATP + Pyruvate + HCO3- <=> ADP + Orthophosphate + Oxaloacetate (R00344, EC 6.4.1.1). Catalysed by pyruvate carboxylase subunit B: oadA (RSJ42_00070).
D-Ribulose 1,5-bisphosphate => 2-Phosphoglycolate + 3-Phospho-D-glycerate. D-Ribulose 1,5-bisphosphate + Oxygen <=> 3-Phospho-D-glycerate + 2-Phosphoglycolate (R03140, EC 4.1.1.39). Catalysed by ribulose-bisphosphate carboxylase large chain: rbcL.
Hydrogen peroxide => Oxygen. 2 Hydrogen peroxide <=> Oxygen + 2 H2O (R00009, EC 1.11.1.6). Catalysed by catalase: RSJ42_00780.
Glycine => L-Serine. 5,10-Methylenetetrahydrofolate + Glycine + H2O <=> Tetrahydrofolate + L-Serine (R00945, EC 2.1.2.1). Catalysed by glycine hydroxymethyltransferase: glyA (RSJ42_11200).
5-Methyltetrahydrofolate + CO => Acetyl-CoA + Tetrahydrofolate. Tetrahydrofolate + Acetyl-CoA <=> 5-Methyltetrahydrofolate + CoA + CO (R10243, EC 2.1.1.258, 2.3.1.169). Catalysed by acetyl-CoA decarbonylase/synthase, CODH/ACS complex subunit delta: cdhD; acetyl-CoA decarbonylase/synthase, CODH/ACS complex subunit gamma: acsC.
Methanol => 2-(Methylthio)ethanesulfonate. Methanol + Coenzyme M <=> 2-(Methylthio)ethanesulfonate + H2O (R09098, EC 2.1.1.246, 2.1.1.90). Catalysed by methanol---5-hydroxybenzimidazolylcobamide Co-methyltransferase: mtaB (RSJ42_03620), mtaB (RSJ42_14735), mtaB (RSJ42_17740); [methyl-Co(III) methanol/glycine betaine-specific corrinoid protein]:coenzyme M methyltransferase: mtaA (RSJ42_00660), mtaA (RSJ42_03615), mtaA (RSJ42_11610), mtaA (RSJ42_14700); methanol corrinoid protein: mtaC (RSJ42_03625), mtaC (RSJ42_14730), mtaC (RSJ42_17745).
(Z)-But-2-ene-1,2,3-tricarboxylate <=> (2S,3R)-3-Hydroxybutane-1,2,3-tricarboxylate. (2S,3R)-3-Hydroxybutane-1,2,3-tricarboxylate <=> (Z)-But-2-ene-1,2,3-tricarboxylate + H2O (R04425, EC 4.2.1.99). Catalysed by aconitate hydratase A / 2-methylisocitrate dehydratase: acnA.
Formylmethanofuran => Formate. Formylmethanofuran + H2O <=> Formate + Methanofuran (R08060, EC 1.2.7.12). Catalysed by 4Fe-4S ferredoxin: RSJ42_04325.
Links Coenzyme M + 5-Methyl-H4SPT and 2-(Methylthio)ethanesulfonate + Tetrahydrosarcinapterin. 5-Methyl-H4SPT + Coenzyme M + 2 Sodium cation(side 1) <=> Tetrahydrosarcinapterin + 2-(Methylthio)ethanesulfonate + 2 Sodium cation(side 2) (R12291, EC 7.2.1.4). Catalysed by tetrahydromethanopterin S-methyltransferase subunit C: mtrC; tetrahydromethanopterin S-methyltransferase subunit D: mtrD; tetrahydromethanopterin S-methyltransferase subunit E: mtrE; tetrahydromethanopterin S-methyltransferase subunit G: mtrG; tetrahydromethanopterin S-methyltransferase subunit H: mtrH.
Formaldehyde => 5,10-Methylenetetrahydromethanopterin. 5,6,7,8-Tetrahydromethanopterin + Formaldehyde <=> 5,10-Methylenetetrahydromethanopterin + H2O (R08058, EC 4.2.1.147). Catalysed by 5,6,7,8-tetrahydromethanopterin hydro-lyase: fae (RSJ42_03045).

## Modules complete in this genome
Cysteine biosynthesis, serine => cysteine (M00021)
Methanogenesis, methanol => methane (M00356)
Methanogenesis, acetate => methane (M00357)
Citrate cycle, first carbon oxidation, oxaloacetate => 2-oxoglutarate (M00010)
Glycolysis, core module involving three-carbon compounds (M00002)
Glycolysis (Embden-Meyerhof pathway), glucose => pyruvate (M00001)
Methanogenesis, methylamine/dimethylamine/trimethylamine => methane (M00563)
Methanogenesis, CO2 => methane (M00567)
Phosphate acetyltransferase-acetate kinase pathway, acetyl-CoA => acetate (M00579)
Pentose phosphate pathway, archaea, fructose-6P => ribose-5P (M00580)
CAM (Crassulacean acid metabolism), dark (M00168)
